One subsystem of Lactobacillus plantarum strain PS128 (Tjmoutinho/Lactobacillus), a genome-scale metabolic model of Lactiplantibacillus plantarum: 3 reactions and 4 genes.
The model file names no subsystems; reactions are grouped by the subsystem or pathway that their identifiers have in BiGG, VMH, KEGG or MetaCyc, so a group may be only a fragment of its pathway.

1. 2-phenylacetamide amidohydrolase, EC 3.5.1.4
   H2O + H+ + 2-Phenylacetamide <=> NH3 + PACT  (cytosol)
   Genes: 1590_._148_._peg_._1622

2. acetaldehyde:NAD+ oxidoreductase (CoA-acetylating), EC 1.2.1.10
   NAD + CoA + Acetaldehyde <=> NADH + Acetyl-CoA + H+  (cytosol)
   Genes: 1590_._148_._peg_._1726 or 1590_._148_._peg_._2045

3. L-Phenylalanine:2-oxoglutarate aminotransferase, EC 2.6.1.1, 2.6.1.5, 2.6.1.57
   2-Oxoglutarate + L-Phenylalanine <=> L-Glutamate + Phenylpyruvate  (cytosol)
   Genes: 1590_._148_._peg_._2600

Subsystem: Phenylalanine metabolism